Organism: Escherichia coli APEC O1
Category: Metabolic
Propagated by homology from PW000815

Description
The biosynthesis of L-tryptophan begins with L-glutamine interacting with a chorismate through a anthranilate synthase which results in a L-glutamic acid, a pyruvic acid, a hydrogen ion and a 2-aminobenzoic acid. The aminobenzoic acid interacts with a phosphoribosyl pyrophosphate through an anthranilate synthase component II resulting in a pyrophosphate and a N-(5-phosphoribosyl)-anthranilate. The latter compound is then metabolized by an indole-3-glycerol phosphate synthase / phosphoribosylanthranilate isomerase resulting in a 1-(o-carboxyphenylamino)-1-deoxyribulose 5'-phosphate. This compound then interacts with a hydrogen ion through a indole-3-glycerol phosphate synthase / phosphoribosylanthranilate isomerase resulting in the release of carbon dioxide, a water molecule and a (1S,2R)-1-C-(indol-3-yl)glycerol 3-phosphate. The latter compound then interacts with a D-glyceraldehyde 3-phosphate and an Indole. The indole interacts with an L-serine through a tryptophan synthase, β subunit dimer resulting in a water molecule and an L-tryptophan. The metabolism of L-tryptophan starts with L-tryptophan being dehydrogenated by a tryptophanase / L-cysteine desulfhydrase resulting in the release of a hydrogen ion, an Indole and a 2-aminoacrylic acid. The latter compound is isomerized into a 2-iminopropanoate. This compound then interacts with a water molecule and a hydrogen ion spontaneously resulting in the release of an Ammonium and a pyruvic acid. The pyruvic acid then interacts with a coenzyme A through a NAD driven pyruvate dehydrogenase complex resulting in the release of a NADH, a carbon dioxide and an Acetyl-CoA

Pathway: Tryptophan Metabolism (PW415044)